A KEGG organism pathway
Organism: Acinetobacter sp. Ac-14 (Prokaryotes > Bacteria > other Gammaproteobacteria > Acinetobacter)
Genes are placed on KEGG's reference pathway by orthology. The organism may not use every step.
Only part of this genome's gene assignments is listed here.

[Reactions]
* 3-Methyl-2-oxobutanoic acid => 2-Dehydropantoate. 5,10-Methylenetetrahydrofolate + 3-Methyl-2-oxobutanoic acid + H2O <=> Tetrahydrofolate + 2-Dehydropantoate (R01226, EC 2.1.2.11). Catalysed by 3-methyl-2-oxobutanoate hydroxymethyltransferase: panB (IOD65_16630).
* Pantetheine 4'-phosphate <=> Dephospho-CoA. ATP + Pantetheine 4'-phosphate <=> Diphosphate + Dephospho-CoA (R03035, EC 2.7.7.3). Catalysed by pantetheine-phosphate adenylyltransferase: coaD (IOD65_15460).
* Pantetheine 4'-phosphate <=> Dephospho-CoA. Dephospho-CoA + H2O <=> Pantetheine 4'-phosphate + AMP (R03036, EC 3.6.1.9). Catalysed by nucleoside triphosphate diphosphatase: mazG (IOD65_16650).
* Pyruvate => (S)-2-Acetolactate. (S)-2-Acetolactate + CO2 <=> 2 Pyruvate (R00226, EC 2.2.1.6). Catalysed by acetolactate synthase I/II/III large subunit: IOD65_17035; acetolactate synthase I/III small subunit: ilvN (IOD65_17030).
* (S)-2-Acetolactate => (R)-2,3-Dihydroxy-3-methylbutanoate. (R)-2,3-Dihydroxy-3-methylbutanoate + NADP+ <=> (S)-2-Acetolactate + NADPH + H+ (R04439, EC 1.1.1.86). Catalysed by ketol-acid reductoisomerase: ilvC (IOD65_17025).
* (R)-2,3-Dihydroxy-3-methylbutanoate => 3-Methyl-2-oxobutanoic acid. (R)-2,3-Dihydroxy-3-methylbutanoate <=> 3-Methyl-2-oxobutanoic acid + H2O (R04441, EC 4.2.1.9). Catalysed by dihydroxy-acid dehydratase: ilvD (IOD65_01095).

Name of this pathway: Pantothenate and CoA biosynthesis - Acinetobacter sp. Ac-14
KEGG pathway acic00770
Class: Metabolism > Metabolism of cofactors and vitamins

[Modules complete in this genome]
* Valine/isoleucine biosynthesis, pyruvate => valine / 2-oxobutanoate => isoleucine (M00019)
* Coenzyme A biosynthesis, pantothenate => CoA (M00120)
